# Peroxisome - Bacillus sp. Pc3
KEGG pathway bacp04146
Organism: Bacillus sp. Pc3 (Prokaryotes > Bacteria > Bacilli > Bacillus)
Genes are placed on KEGG's reference pathway by orthology. The organism may not use every step.
Only part of this genome's gene assignments is listed here.
Class: Cellular Processes > Transport and catabolism

Genes:
  SB24_15585: isocitrate dehydrogenase [K00031; EC 1.1.1.42]
  SB24_00480: hydroxymethylglutaryl-CoA lyase [K01640; EC 4.1.3.4]
  SB24_15860: long-chain fatty acid--CoA ligase [K01897; EC 6.2.1.3]
  SB24_05345: catalase [K03781; EC 1.11.1.6]
  SB24_10665: catalase [K03781; EC 1.11.1.6]
  SB24_10775: catalase [K03781; EC 1.11.1.6]
  SB24_19115: superoxide dismutase, Cu-Zn family [K04565; EC 1.15.1.1]
